Lactobacillus agilis strain UMNLA1 (Tjmoutinho/Lactobacillus): Galactose metabolism
Organism: Ligilactobacillus agilis
17 reactions and 15 genes.
The model file names no subsystems; reactions are grouped by the subsystem or pathway that their identifiers have in BiGG, VMH, KEGG or MetaCyc, so a group may be only a fragment of its pathway.

- UTP + D-Tagatose 6-phosphate ⇌ UDP + H+ + D-Tagatose 1,6-biphosphate in the cytosol. UTP:D-Tagatose 6-phosphate 1-phosphotransferase (EC 2.7.1.11), encoded by 1601_._19_._peg_._1603 or 1601_._19_._peg_._731.
- CTP + D-Tagatose 6-phosphate ⇌ H+ + CDP + D-Tagatose 1,6-biphosphate in the cytosol. CTP:D-Tagatose 6-phosphate 1-phosphotransferase (EC 2.7.1.11), encoded by 1601_._19_._peg_._1603 or 1601_._19_._peg_._731.
- ATP + D-Tagatose 6-phosphate ⇌ ADP + H+ + D-Tagatose 1,6-biphosphate in the cytosol. ATP:D-tagatose-6-phosphate 1-phosphotransferase (EC 2.7.1.11, 2.7.1.144, 2.7.1.56), encoded by 1601_._19_._peg_._1571 or 1601_._19_._peg_._1128 or (1601_._19_._peg_._1603 or 1601_._19_._peg_._731) or 1601_._19_._peg_._1444.
- ITP + D-Tagatose 6-phosphate ⇌ H+ + IDP + D-Tagatose 1,6-biphosphate in the cytosol. ITP:D-Tagatose 6-phosphate 1-phosphotransferase (EC 2.7.1.11), encoded by 1601_._19_._peg_._1603 or 1601_._19_._peg_._731.
- H2O + Galactinol ⇌ Galactose + L-Inositol in the cytosol. 3-O-alpha-D-Galactosyl-1D-myo-inositol galactohydrolase (EC 3.2.1.22), encoded by 1601_._19_._peg_._83.
- H2O + Epimelibiose ⇌ Galactose + D-Mannose in the cytosol. Epimelibiose galactohydrolase (EC 3.2.1.22), encoded by 1601_._19_._peg_._83.
- H2O + Melibiose ⇌ D-Glucose + Galactose in the cytosol. melibiose galactohydrolase (EC 3.2.1.22), encoded by (1601_._19_._peg_._1446 or 1601_._19_._peg_._1990) or 1601_._19_._peg_._83.
- H2O + Galactosylglycerol ⇌ Glycerol + Galactose in the cytosol. Galactosylglycerol galactohydrolase (EC 3.2.1.22), encoded by 1601_._19_._peg_._83.
- ATP + Galactose ⇌ ADP + H+ + D-Galactose 1-phosphate in the cytosol. ATP:D-galactose 1-phosphotransferase (EC 2.7.1.6), encoded by 1601_._19_._peg_._1444.
- UTP + D-Galactose 1-phosphate ⇌ PPi + UDP-galactose in the cytosol. UTP:alpha-D-galactose-1-phosphate uridylyltransferase (EC 2.7.7.10), encoded by 1601_._19_._peg_._1443 or 1601_._19_._peg_._1635.
- UDP-glucose ⇌ UDP-galactose in the cytosol. UDPglucose 4-epimerase (EC 5.1.3.2), encoded by 1601_._19_._peg_._2232 or 1601_._19_._peg_._405.
- UDP-galactose ⇌ UDP-D-galacto-1,4-furanose in the cytosol. UDP-D-galactopyranose furanomutase (EC 5.4.99.9), encoded by 1601_._19_._peg_._744 or 1601_._19_._peg_._829.
- H2O + Melibiitol ⇌ Galactose + Sorbitol in the cytosol. Melibiitol galactohydrolase (EC 3.2.1.22), encoded by 1601_._19_._peg_._83.
- H2O + Stachyose → Galactose + Melitose in the cytosol. a-galactosidase (stachyose) (EC 3.2.1.22), encoded by (1601_._19_._peg_._1446 or 1601_._19_._peg_._1990) or 1601_._19_._peg_._83.
- H2O + Melitose → Sucrose + Galactose in the cytosol. Raffinose galactohydrolase (EC 3.2.1.22), encoded by (1601_._19_._peg_._1446 or 1601_._19_._peg_._1990) or 1601_._19_._peg_._83.
- H2O + Sucrose → D-Glucose + D-Fructose in the cytosol. sucrose glucohydrolase (EC 3.2.1.10, 3.2.1.20, 3.2.1.48), encoded by 1601_._19_._peg_._1730.
- H2O + Manninotriose → Galactose + Melibiose in the cytosol. rxn03838 (EC 3.2.1.22), encoded by (1601_._19_._peg_._1446 or 1601_._19_._peg_._1990) or 1601_._19_._peg_._83.

Genes: 1601_._19_._peg_._1603, 1601_._19_._peg_._731, 1601_._19_._peg_._83, 1601_._19_._peg_._1571, 1601_._19_._peg_._1128, 1601_._19_._peg_._1444, 1601_._19_._peg_._2232, 1601_._19_._peg_._405, 1601_._19_._peg_._1730, 1601_._19_._peg_._744, 1601_._19_._peg_._829, 1601_._19_._peg_._1446, 1601_._19_._peg_._1990, 1601_._19_._peg_._1443, 1601_._19_._peg_._1635